One subsystem of mergedModel (LewisLabUCSD/celegans_reconciliation), a genome-scale metabolic model of Caenorhabditis elegans: 3 reactions and 5 genes.

1. ATP:sedoheptulose 7-phosphate
   ATP + sedoheptulose ⇌ ADP + H+ + Sedoheptulose 7-phosphate  (cytosol)
   Genes: shpk-1 [WBGene00012017]
   Note: GENE_LIST: T25C8.1
Equation: [c] : atp + sedh = adp + s7p + h

2. ATP:Sedoheptulose 7-phosphate 1-phosphotransferase
   ATP + Sedoheptulose 7-phosphate → ADP + H+ + Sedoheptulose 1,7-bisphosphate  (cytosol)
   Genes: pfk-1.2 [WBGene00008230] or pfk-1.1 [WBGene00022199]
   Note: GENE_LIST: pfk-1.2; pfk-1.1
Equation: [c] : atp + s7p = adp + h + s17bp

3. Sedoheptulose 1,7-bisphosphate D-glyceraldehyde-3-phosphate-lyase
   Sedoheptulose 1,7-bisphosphate ⇌ Dihydroxyacetone phosphate + D-Erythrose 4-phosphate  (cytosol)
   Genes: aldo-2 [WBGene00017166] or aldo-1 [WBGene00011474]
   Note: GENE_LIST: aldo-1; aldo-2
Equation: [c] : s17bp = dhap + e4p

Subsystem: Pentose phosphate pathway (indirect)